A KEGG organism pathway
Organism: Staphylococcus aureus subsp. aureus ED133 (Prokaryotes > Bacteria > Bacilli > Staphylococcus)
Projected from a reference pathway through KEGG orthologs, so not all of it need apply to this organism.

Interactions and regulation (reference wiring, genes placed by orthology):
  SAOV_2074 [agrD] is linked to SAOV_2075 [agrC] via AIP-1/AIP-2/AIP-3.
  SAOV_2075 [agrC] activates SAOV_2076 [agrA] by phosphorylation.
  SAOV_2076 [agrA] induces expression of SAOV_2076 [agrA], SAOV_2075 [agrC], SAOV_2074 [agrD], SAOV_2073 [agrB] and SAOV_1174 [psmB]/SAOV_1175 [psmB].
  SAOV_2175 [luxS] is linked to R-THMF (relation type not given).
  SAOV_2073 [agrB] is linked to SAOV_2075 [agrC] via GBAP.
  SAOV_2076 [agrA] induces expression of splF/SAOV_0994c [sspA].

Genes:
  SAOV_2175: autoinducer-2 production protein [K07173; EC 4.4.1.21]
  SAOV_1305: phage-related host factor-I protein [K03666]
  SAOV_1377: probable anthranilate synthase subunit [K01657; EC 4.1.3.27]
  SAOV_1378: anthranilate synthase component II [K01658; EC 4.1.3.27]
  SAOV_2121: two component sensor protein [K07667]
  SAOV_0171: long-chain-fatty-acid--CoA ligase, putative [K01897; EC 6.2.1.3]
  ribD (SAOV_1754): riboflavin specific deaminase [K11752; EC 3.5.4.26, 1.1.1.193]
  SAOV_0654c: conserved hypothetical protein [K09936]
  SAOV_2074: Accessory gene regulator D [K07800]
  SAOV_2073: Accessory gene regulator B [K07813]
  SAOV_2075: Accessory regulator C [K07706; EC 2.7.13.3]
  SAOV_2076: accessory gene regulator A [K07707]
  SAOV_1174: antibacterial protein [K20337]
  SAOV_1175: antibacterial protein [K20337]
  SAOV_1748: Repressor of toxins Rot [K20338]
  SAOV_0936: oligopeptide binding protein [K15580]
  SAOV_0932: oligopeptide transport system permease protein [K15581]
  SAOV_0933: oligopeptide transport system permease protein [K15582]
  SAOV_0934: oligopeptide transport system ATP-binding protein [K15583]
  SAOV_0935: oligopeptide transport system ATP-binding protein [K10823]
  SAOV_0147: RGD-containing lipoprotein [K02035]
  SAOV_0174: peptide ABC transporter [K02035]
  SAOV_0937: oligopeptide ABC transporter, oligopeptide-binding protein [K02035]
  SAOV_0145: Putative glutathione transporter, permease component [K02033]
  SAOV_0940: oligopeptide ABC transporter, permease protein [K02033]
  SAOV_1391c: probable oligopeptide membrane permease [K02033]
  SAOV_0146: peptide ABC transporter, permease protein [K02034]
  SAOV_0941: oligopeptide ABC transporter, permease protein [K02034]
  SAOV_1390c: probable oligopeptide membrane permease [K02034]
  SAOV_0144: peptide ABC transporter, ATP-binding protein [K02031, K02032]
  SAOV_0938: oligopeptide ABC transporter, ATP-binding protein [K02031]
  SAOV_1389c: probable oligopeptide transporter ATPase [K02031]
  SAOV_0939: oligopeptide ABC transporter, ATP-binding protein [K02032]
  SAOV_1388c: probable oligopeptide transporter ATPase [K02032]
  SAOV_2239c: tagatose 1,6-diphosphate aldolase [K01635; EC 4.1.2.40]
  SAOV_2131c: membrane-embedded lipoprotein precursor [K03217]
  SAOV_0994c: glutamyl endopeptidase serine protease [K01318; EC 3.4.21.19]
  splF (SAOV_1795): serine proteinase [K01318; EC 3.4.21.19]
  SAOV_0971c: probable transcription factor [K02250]
  secF (SAOV_1634): protein-export membrane protein [K12257]
  SAOV_0570: preprotein translocase, SecE subunit [K03073]
  SAOV_0820: probable protein-export translocase membrane protein [K03075]
  SAOV_2267c: preprotein translocase subunit [K03076]
  SAOV_2704c: Preprotein translocase SecY2 subunit [K03076]
  SAOV_1635: probable exported protein [K03210]
  SAOV_0790: preprotein translocase subunit [K03070; EC 7.4.2.8]
  SAOV_2700c: Protein export cytoplasm protein [K03070; EC 7.4.2.8]
  SAOV_1238: signal recognition particle protein [K03110]
  SAOV_1240: signal recognition particle protein [K03106; EC 3.6.5.4]
  SAOV_2040: beta-hemolysin [K01114; EC 3.1.4.3]
  SAOV_1807: hypothetical protein [K20482]
  SAOV_1811: hypothetical protein [K20482]
  SAOV_1806: epidermin biosynthesis protein EpiB [K20483; EC 3.13.2.4]
  SAOV_1805: Epidermin biosynthesis protein epiC [K20484; EC 3.13.2.4]
  SAOV_1803: probable serine protease precursor [K20486; EC 3.4.21.-]
  SAOV_1802: epidermin immunity protein F [K20490]
  SAOV_1801: putative lantibiotic ABC transporter protein [K20491]
  SAOV_1800: putative lantibiotic ABC transporter protein [K20494]

Compounds on the reference map, across all species:
Oxygen; Orthophosphate; Sulfate; Succinate semialdehyde; 4-Aminobutanoate; L-Noradrenaline; L-Adrenaline; L-Fucose; N-Butyryl-L-homoserine lactone; N-(3-Oxooctanoyl)homoserine lactone; N-Heptanoylhomoserine lactone; N-(3-Hydroxy-7-cis-tetradecenoyl)homoserine lactone; 2-Heptyl-3-hydroxy-quinolone; AI-2; 3',5'-Cyclic diGMP; CAI-1; N-Acyl-L-homoserine lactone; cis-11-Methyl-2-dodecenoic acid; 2-Heptyl-4(1H)-quinolone; N-(4-Coumaroyl)-L-homoserine lactone; (4S)-4-Hydroxy-5-phosphooxypentane-2,3-dione; N-(3-Hydroxybutanoyl)-L-homoserine lactone; N-Hexanoyl-L-homoserine lactone; N-(3-Oxohexanoyl)-L-homoserine lactone; N-Octanoyl-L-homoserine lactone; N-3-Hydroxyoctanoyl-L-homoserine lactone; N-3-Oxo-dodecanoyl-L-homoserine lactone; cis-2-Dodecenoic acid; AIP-1; CSP; CSP; Blp; SHP2; SHP3; cCF10; iCF10; cAD1; iAD1; ComX pheromone; PhrA pentapeptide; PhrC pentapeptide; PhrE pentapeptide; PhrF pentapeptide; PhrG pentapeptide; PhrH pentapeptide; PhrK pentapeptide; NprX peptide; PapR peptide; AIP-2; AIP-3; AIP-4; AgrD peptide; AgrD1 peptide; GBAP; R-THMF

Name of this pathway: Quorum sensing - Staphylococcus aureus subsp. aureus ED133
KEGG pathway sue02024
Class: Cellular Processes > Cellular community - prokaryotes

Quorum sensing (QS) is a regulatory system that allows bacteria to share information about cell density and adjust gene expression accordingly. All QS bacteria produce and release chemical signal molecules called autoinducers (AIs) that increase in concentration as a function of cell density. The most commonly studied AIs belong to one of the following three categories: acylated homoserine lactones, also referred to as AI-1, used by Gram-negative bacteria; peptide signals, used by Gram-positive bacteria; and AI-2, used by both Gram-negative and Gram-positive bacteria. QS can be divided into at least 4 steps: production of AIs by the bacterial cell; release of AIs, either actively or passively, into the surrounding environment; recognition of AIs by specific receptors; and leading to changes in gene regulation once they exceed a threshold concentration. The processes controlled by QS include virulence, competence, conjugation, antibiotic production, motility, sporulation, and biofilm formation.

Related pathways:
  Flagellar assembly
